Purine synthesis in Helicobacter pylori Hp H 10
Subsystem of AGORA2 Helicobacter pylori Hp H 10, a genome-scale metabolic model of Helicobacter pylori Hp H 10, version 2.01. It holds 11 reactions and 6 genes.
Reactions are grouped by the subsystem they have in other AGORA2 strains.

reaction | equation | compartment | EC | gene rule | PMID
adenylsuccinate lyase | N6-(1,2-Dicarboxyethyl)-AMP ⇌ AMP + Fumarate | cytoplasm | 4.3.2.2 | AYS21_RS02700 or WP_000893863.1 or WP_000893863.1 or AYS21_RS02700 | -
adenylosuccinate lyase | (S)-2-[5-Amino-1-(5-phospho-D-ribosyl)imidazole-4-carboxamido]succinate ⇌ 5-Amino-1-(5-Phospho-D-ribosyl)imidazole-4-carboxamide + Fumarate | cytoplasm | 4.3.2.2 | WP_000893863.1 or AYS21_RS02700 or WP_000893863.1 or AYS21_RS02700 | -
Phosphoribosylaminoimidazolecarboxamide Formyltransferase | 10-Formyltetrahydrofolate + 5-Amino-1-(5-Phospho-D-ribosyl)imidazole-4-carboxamide ⇌ 5-Formamido-1-(5-phospho-D-ribosyl)imidazole-4-carboxamide + 5,6,7,8-Tetrahydrofolate | cytoplasm | 2.1.2.3 | - | -
IMP Cyclohydrolase | H2O + IMP ⇌ 5-Formamido-1-(5-phospho-D-ribosyl)imidazole-4-carboxamide | cytoplasm | 2.1.2.3, 3.5.4.10 | - | -
Glutamine Phosphoribosyldiphosphate Amidotransferase | L-glutamine + H2O + 5-Phospho-alpha-D-ribose 1-diphosphate → L-glutamate + Diphosphate + 5-Phospho-beta-D-ribosylamine | cytoplasm | 2.4.2.14 | WP_000651795.1 or AYS21_RS06705 | -
phosphoribosylglycinamide synthetase | ATP + Glycine + 5-Phospho-beta-D-ribosylamine → ADP + N1-(5-Phospho-D-ribosyl)glycinamide + H+ + phosphate | cytoplasm | 6.3.4.13 | 992063.3.1307.peg | -
phosphoribosylglycinamide formyltransferase, irreversible | 10-Formyltetrahydrofolate + N1-(5-Phospho-D-ribosyl)glycinamide → N2-Formyl-N1-(5-phospho-D-ribosyl)glycinamide + H+ + 5,6,7,8-Tetrahydrofolate | cytoplasm | 2.1.2.2 | - | -
Phosphoribosylformylglycinamidine Synthase | ATP + N2-Formyl-N1-(5-phospho-D-ribosyl)glycinamide + L-glutamine + H2O → ADP + 2-(Formamido)-N1-(5-phospho-D-ribosyl)acetamidine + L-glutamate + H+ + phosphate | cytoplasm | 6.3.5.3 | - | -
phosphoribosylaminoimidazole synthase | ATP + 2-(Formamido)-N1-(5-phospho-D-ribosyl)acetamidine → ADP + 5-amino-1-(5-phospho-D-ribosyl)imidazole + 2 H+ + phosphate | cytoplasm | 6.3.3.1 | 992063.3.556_11.peg | -
Phosphoribosylaminoimidazole carboxylase | 5-amino-1-(5-phospho-D-ribosyl)imidazole + ATP + Bicarbonate → 5-amino-1-(5-phospho-D-ribosyl)imidazole-4-carboxylate + ADP + H+ + phosphate | cytoplasm | 4.1.1.21 | - | -
phosphoribosylaminoimidazolesuccinocarboxamide synthase | 5-amino-1-(5-phospho-D-ribosyl)imidazole-4-carboxylate + L-aspartate + ATP → (S)-2-[5-Amino-1-(5-phospho-D-ribosyl)imidazole-4-carboxamido]succinate + ADP + H+ + phosphate | cytoplasm | 6.3.2.6 | - | -